SRR22360836_bin.7 (ParkinsonLab/Chicken_microbiome): PEPTIDOGLYCANSYN-PWY2
Organism: an organism or community that the file does not name
8 reactions and 6 genes.

1. Phosphoenolpyruvate:UDP-N-acetyl-D-glucosamine 1-carboxyvinyl-transferase, EC 2.5.1.7
   Phosphoenolpyruvate + UDP-N-acetylglucosamine -> Phosphate + UDP-N-acetylglucosamine enolpyruvate  (cytosol)
   Genes: k141_104362_3454_2216
   KEGG R00660; MetaNetX MNXR105032

2. UDP-N-acetylmuramate:NADP+ oxidoreductase, EC 1.3.1.98, 1.1.1.158
   H+ + NADH + UDP-N-acetylglucosamine enolpyruvate -> NAD + UDP-MurNAc  (cytosol)
   Genes: k141_46689_5652_6527
   MetaNetX MNXR108012

3. UDP-N-acetylmuramate:L-alanine ligase (ADP-forming), EC 6.3.2.8
   ATP + L-Alanine + UDP-MurNAc -> Phosphate + ADP + H+ + UDP-N-acetylmuramoyl-L-alanine  (cytosol)
   Genes: k141_116761_2290_944 or k141_118219_12130_13485
   MetaNetX MNXR105039

4. UDP-N-acetylmuramate:NADP+ oxidoreductase, EC 1.3.1.98, 1.1.1.158
   H+ + NADPH + UDP-N-acetylglucosamine enolpyruvate -> NADP + UDP-MurNAc  (cytosol)
   Genes: k141_46689_5652_6527
   MetaNetX MNXR105041

5. UDP-N-acetylmuramoyl-L-alanyl-D-glutamyl-L-lysine:alanyl-D-alanine ligase (ADP-forming), EC 6.3.2.10
   ATP + Ala-Ala + UDP-N-acetylmuramoyl-L-alanyl-D-glutamyl-L-lysine -> Phosphate + ADP + H+ + UDP-N-acetylmuramoyl-L-alanyl-D-glutamyl-L-lysyl-D-alanyl-D-alanine  (cytosol)
   Genes: k141_9489_3576_2296

6. UDP-N-acetylmuramoyl-L-alanyl-D-glutamyl-meso-2,6-diaminoheptanedioate:D-alanyl-D-alanine ligase(ADP-forming), EC 6.3.2.10
   ATP + Ala-Ala + UDP-N-acetylmuramoyl-L-alanyl-D-gamma-glutamyl-meso-2-6-diaminopimelate -> Phosphate + ADP + H+ + UDP-N-acetylmuramoyl-L-alanyl-D-glutamyl-6-carboxy-L-lysyl-D-alanyl- D-alanine  (cytosol)
   Genes: k141_9489_3576_2296
   KEGG R04617; MetaNetX MNXR109004

7. UDP-N-acetyl-D-glucosamine:undecaprenyl-diphospho-N-acetylmuramoyl-L-alanyl-gamma-D-glutamyl-meso-2,6-diaminopimeloyl-D-alanyl-D-alanine 4-beta-N-acetylglucosaminlytransferase, EC 2.4.1.227
   UDP-N-acetylglucosamine + Undecaprenyl-diphospho-N-acetylmuramoyl-L-alanyl-D-glutamyl-meso-2-6-diaminopimeloyl-D-alanyl-D-alanine <-> UDP + Undecaprenyl-diphospho-N-acetylmuramoyl--N-acetylglucosamine-L-ala-D-glu-meso-2-6-diaminopimeloyl-D-ala-D-ala  (cytosol)
   Genes: k141_46689_4585_5661

8. UDP-N-acetyl-D-glucosamine:N-acetyl-alpha-D-muramyl(oyl-L-Ala-gamma-D-Glu-L-Lys-D-Ala-D-Ala)-diphosphoundecaprenol 4-beta-N-acetylglucosaminlytransferase, EC 2.4.1.227
   UDP-N-acetylglucosamine + MurAc(oyl-L-Ala-D-gamma-Glu-L-Lys-D-Ala-D-Ala)-diphospho- undecaprenol <-> UDP + Undecaprenyl-diphospho-N-acetylmuramoyl-(N-acetylglucosamine)-L-alanyl-gamma-D-glutamyl-L-lysyl-D-alanyl-D-alanine  (cytosol)
   Genes: k141_46689_4585_5661
   KEGG R05662, R06173; MetaNetX MNXR105036